One subsystem of 553207.3 (emmamglass/ProbioticsAndWomensHealth), a genome-scale metabolic model of Corynebacterium matruchotii ATCC 14266: 12 reactions and 13 genes.
The model file names no subsystems; reactions are grouped by the subsystem or pathway that their identifiers have in BiGG, VMH, KEGG or MetaCyc, so a group may be only a fragment of its pathway.
The model names genes by KEGG entries, such as mtuh:I917_06110. These are probably homologs, not this organism's own genes.

- H2O + GTP => 8-amino-2,12,12-trihydroxy-4,4a,5a,6,9,10,11,11a,12,12a-decahydro-[1,3,2]dioxaphosphinino[4',5':5,6]pyrano[3,2-g]pteridine 2-oxide + PPi + H+ in the cytosol. Molybdenum Cofactor Biosynthesis Protein 1 (EC 4.1.99.18), encoded by mtuh:I917_06110 or chn:A605_06095.
- Dihydroneopterin <=> Glycolaldehyde + 6-hydroxymethyl dihydropterin in the cytosol. Dihydroneopterin Aldolase (EC 4.1.2.25), encoded by cvt:B843_11205.
- ABEE + 6-hydroxymethyl dihydropterin <=> H2O + Dihydropteroate in the cytosol. 2-Amino-4-hydroxy-6-hydroxymethyl-7,8-dihydropteridine:4- (EC 2.5.1.15), encoded by cmv:CMUST_13390.
- Dihydropteroate + ATP + L-Glutamate => Dihydrofolate + ADP + Phosphate + H+ in the cytosol. 7,8-dihydrofolate synthetase (EC 6.3.2.12, 6.3.2.17), encoded by cmv:CMUST_12125.
- ATP + 6-hydroxymethyl dihydropterin <=> AMP + 2 H+ + 2-Amino-4-hydroxy-6-hydroxymethyl-7-8-dihydropteridinediphosphate in the cytosol. 2-amino-4-hydroxy-6-hydroxymethyldihydropteridine diphosphokinase (EC 2.7.6.3), encoded by cmv:CMUST_13380.
- 2-Amino-4-hydroxy-6-hydroxymethyl-7-8-dihydropteridinediphosphate + ABEE => PPi + Dihydropteroate in the cytosol. (2-amino-4-hydroxy-7,8-dihydropteridin-6-yl)methyl-diphosphate:4-aminobenzoate 2-amino-4-hydroxydihydropteridine-6-methenyltransferase (EC 2.5.1.15), encoded by cmv:CMUST_13390.
- H2O + GTP => Formamidopyrimidine nucleoside triphosphate + H+ in the cytosol. Gtp 8,9-Hydrolase (EC 3.5.4.16), encoded by leo:AMK43_03305 or cmv:CMUST_13395.
- H2O + Formamidopyrimidine nucleoside triphosphate <=> 2,5-Diaminopyrimidine nucleoside triphosphate + Formate + H+ in the cytosol. Formamidopyrimidine Nucleoside Triphosphate Amidohydrolase (EC 3.5.4.16), encoded by leo:AMK43_03305 or cmv:CMUST_13395.
- 2,5-Diaminopyrimidine nucleoside triphosphate <=> 2,5-Diamino-6-(5'-triphosphoryl-3',4'-trihydroxy-2'-oxopentyl)- amino-4-oxopyrimidine in the cytosol. 2,5-Diaminopyrimidine Nucleoside Triphosphate Mutase (EC 3.5.4.16), encoded by leo:AMK43_03305 or cmv:CMUST_13395.
- 2,5-Diamino-6-(5'-triphosphoryl-3',4'-trihydroxy-2'-oxopentyl)- amino-4-oxopyrimidine => 7,8-Dihydroneopterin 3'-triphosphate + H2O in the cytosol. 2-Amino-4-Hydroxy-6-(Erythro-1,2,3-Trihydroxypropyl) Dihydropteridine Triphosphate Hydrolase (EC 3.5.4.16), encoded by leo:AMK43_03305 or cmv:CMUST_13395.
- Chorismate + L-Glutamine <=> L-Glutamate + ADC in the cytosol. Aminodeoxychorismate Synthase (EC 2.6.1.85), encoded by arz:AUT26_17405 or cvt:B843_01220 or rha:RHA1_ro06665 or chm:B842_04420.
- ADC => ABEE + Pyruvate + H+ in the cytosol. Aminodeoxychorismate Lyase (EC 4.1.3.38), encoded by cmv:CMUST_12925.

Genes: mtuh:I917_06110, chn:A605_06095, cmv:CMUST_12125, cvt:B843_11205, leo:AMK43_03305, cmv:CMUST_13395, cmv:CMUST_12925, arz:AUT26_17405, cvt:B843_01220, rha:RHA1_ro06665, chm:B842_04420, cmv:CMUST_13390, cmv:CMUST_13380

Subsystem: Folate biosynthesis